L-glutamate degradation II in an organism or community that the file does not name
Subsystem of ecoli_k12_genome (kshitijtandon/fisabio-gapseq-workshop), a genome-scale metabolic model of an organism or community that the file does not name. It holds 8 reactions and 4 genes.

- 2-Oxoglutarate + L-Aspartate <-> L-Glutamate + Oxaloacetate in the cytosol. L-Aspartate:2-oxoglutarate aminotransferase (EC 2.6.1.1), encoded by NP_415448.1 or NP_418478.1. KEGG R00355; MetaNetX MNXR96079.
- 2-Oxoglutarate + L-Phenylalanine <-> L-Glutamate + Phenylpyruvate in the cytosol. L-Phenylalanine:2-oxoglutarate aminotransferase (EC 2.6.1.1, 2.6.1.57, 2.6.1.27), encoded by NP_415448.1 or NP_418478.1. MetaNetX MNXR102631.
- 2-Oxoglutarate + L-Tyrosine <-> L-Glutamate + p-hydroxyphenylpyruvate in the cytosol. L-Tyrosine:2-oxoglutarate aminotransferase (EC 2.6.1.1), encoded by NP_415448.1 or NP_418478.1. KEGG R00734; MetaNetX MNXR105000.
- 2-Oxoglutarate + L-Cysteine <-> L-Glutamate + Mercaptopyruvate in the cytosol. L-Cysteine:2-oxoglutarate aminotransferase (EC 2.6.1.3), encoded by NP_415448.1 or NP_418478.1. KEGG R00895, R00896; MetaNetX MNXR96990.
- 2-Oxoglutarate + L-Cysteate <-> L-Glutamate + 3-Sulfopyruvate in the cytosol. L-Cysteate:2-oxoglutarate aminotransferase (EC 2.6.1.1), encoded by NP_415448.1 or NP_418478.1. KEGG R02433; MetaNetX MNXR95161.
- 2-Oxoglutarate + 3-Sulfinoalanine <-> L-Glutamate + 3-Sulfinopyruvate in the cytosol. 3-Sulfino-L-alanine:2-oxoglutarate aminotransferase (EC 2.6.1.1), encoded by NP_415448.1 or NP_418478.1. KEGG R02619; MetaNetX MNXR107620.
- 2-Oxoglutarate + (2S,4R)-2-amino-4-hydroxypentanedioate <-> L-Glutamate + (2R)-2-hydroxy-4-oxopentanedioate in the cytosol. L-erythro-4-Hydroxyglutamate:2-oxoglutarate aminotransferase (EC 2.6.1.1), encoded by NP_415448.1 or NP_418478.1.
- L-Aspartate -> NH3 + Fumarate in the cytosol. L-Aspartate ammonia-lyase (EC 4.3.1.1), encoded by NP_416128.1 or NP_418562.4. KEGG R00490; MetaNetX MNXR96099.